One subsystem of iCHO3K_cho_generic (LewisLabUCSD/iCHO3K), a genome-scale metabolic model of an organism or community that the file does not name: 218 reactions and 68 genes (part 2 of 2).

90. fatty acid alpha oxidation(2-Hydroxyphytanoyl-CoA)(nad)x
   h2o + NAD+ + 2-hydroxyphytanoyl-coa → 2 H+ + NADH + formyl-coa(4-) + pristanic acid  (peroxisome)
   Genes: 100767514 and 100757658

91. folate uptake into the enterocytes
   H+ [extracellular space] + folate [extracellular space] → H+ [cytosol] + folate [cytosol]
   Genes: 100757832

92. transport of D-Galactose from extracellular space to cytosol of mucosal cells in small intestine
   atp c10h12n5o13p3 [cytosol] + h2o [cytosol] + 2 sodium [extracellular space] + d-galactose [extracellular space] → H+ [cytosol] + phosphate [cytosol] + adp c10h12n5o10p2 [cytosol] + 2 sodium [cytosol] + d-galactose [cytosol]
   Genes: 100767281

93. transport of D-glucose from extracellular space to cytosol of mucosal cells in small intestine
   atp c10h12n5o13p3 [cytosol] + h2o [cytosol] + 2 sodium [extracellular space] + d-glucose [extracellular space] → H+ [cytosol] + phosphate [cytosol] + adp c10h12n5o10p2 [cytosol] + d-glucose [cytosol] + 2 sodium [cytosol]
   Genes: 100767281

94. transport of Glycyl-glycine by the apical PEPT1 amino acid transporters across the brush border cells of the enterocytes of the intestine and renal cells
   glycylglycine c4h8n2o3 [extracellular space] → glycylglycine c4h8n2o3 [cytosol]
   Genes: 100760826

95. hydrolysis of glycylycine for uptake
   h2o + glycylglycine c4h8n2o3 → 2 glycine  (cytosol)
   Genes: 100761203 or 100760626

96. transport of Glycine into the cell coupled with co-transport with Sodium and counter transport with proton by SNAT5 transporter.
   H+ [cytosol] + glycine [extracellular space] + sodium [extracellular space] ⇌ H+ [extracellular space] + glycine [cytosol] + sodium [cytosol]
   Genes: 100767098

97. hydrolysis of glycylproline in the small intestine for cellular uptake
   h2o + l-prolinylglycine ⇌ l-proline + glycine  (cytosol)
   Genes: 100770474

98. transport of Glycylleucine by the apical PEPT1 amino acid transporters across the brush border cells of the enterocytes of the intestine and renal cells
   H+ [extracellular space] + glycylleucine [extracellular space] → H+ [cytosol] + glycylleucine [cytosol]
   Genes: 100760826

99. hydrolysis of Glycylleucine in the small intestine for cellular uptake, EC 3.4.11.2
   h2o + glycylleucine → glycine + l-leucine  (cytosol)
   Genes: 100762968 or 100760626

100. transport of Glycylphenylalanine by the apical PEPT1 amino acid transporters across the brush border cells of the enterocytes of the intestine and renal cells
   H+ [extracellular space] + glycylphenylalanine [extracellular space] → H+ [cytosol] + glycylphenylalanine [cytosol]
   Genes: 100760826

101. transport of Glycylproline by the apical PEPT1 amino acid transporters across the brush border cells of the enterocytes of the intestine and renal cells
   H+ [extracellular space] + glycylproline [extracellular space] → H+ [cytosol] + glycylproline [cytosol]
   Genes: 100760826

102. hydrolysis of Prolylglycine in the small intestine for cellular uptake, EC 3.4.13.18
   h2o + glycylproline → l-proline + glycine  (cytosol)
   Genes: 100770474

103. Transport of Glycylsarcosine by the apical PEPT1 amino acid transporters across the brush border cells of the enterocytes of the intestine, renal cells and brain.
   H+ [extracellular space] + glycylsarcosine [extracellular space] → H+ [cytosol] + glycylsarcosine [cytosol]
   Genes: 100760826

104. Hydrolysis of glycylsarcosine for uptake
   h2o + glycylsarcosine → glycine + sarcosine c3h7no2  (cytosol)
   Genes: 100759190

105. binding of guar gums with deoxyxholic acid in the intestinal lumen, reducing serum cholsterol levels.
   deoxycholate + gums → guar gum-deoxyxholic acid complex  (extracellular space)

106. Binding of guar gums with glycocholate in the intestinal lumen, reducing serum cholsterol levels.
   glycocholate + gums → guar gum-glycocholate complex  (extracellular space)

107. Binding of guar gums with taurocholate in the intestinal lumen, reducing serum cholsterol levels.
   taurocholic acid c26h45no7s + gums → guar gum-taurocholic acid complex  (extracellular space)

108. transport of (S)-3-Hydroxydecanoyl-CoA from mitochondria into the cytosol
   (s)-3-hydroxydecanoyl-coa [mitochondrion] ⇌ (s)-3-hydroxydecanoyl-coa [cytosol]
   Genes: 100761641

109. production of 3-OHdecanoylcarnitinec
   l-carnitine + (s)-3-hydroxydecanoyl-coa ⇌ CoA + 3-hydroxydecanoylcarnitine  (cytosol)
   Genes: 100767138 or 100762166 or 100770034

110. transport of 3-hydroxydecanoyl carnitine into extra cellular space
   3-hydroxydecanoylcarnitine [cytosol] → 3-hydroxydecanoylcarnitine [extracellular space]

111. transport of (S)-3-Hydroxydodecanoyl-CoA from mitochondria into the cytosol
   (s)-3-hydroxydodecanoyl-coa [mitochondrion] ⇌ (s)-3-hydroxydodecanoyl-coa [cytosol]
   Genes: 100761641

112. production of 3-OHdodecanoylcarnitinec
   l-carnitine + (s)-3-hydroxydodecanoyl-coa ⇌ CoA + 3-hydroxydodecanoylcarnitine  (cytosol)
   Genes: 100767138 or 100762166 or 100770034

113. transport of 3-hydroxydodecanoyl carnitine into extra cellular space
   3-hydroxydodecanoylcarnitine [cytosol] → 3-hydroxydodecanoylcarnitine [extracellular space]

114. transport of 3-hydroxyhexadecanoylcoa from mitochondria into the cytosol
   3-hydroxyhexadecanoylcoa [mitochondrion] ⇌ 3-hydroxyhexadecanoylcoa [cytosol]
   Genes: 100761641

115. production of 3-hydroxyhexadecanoylcarnitinec
   l-carnitine + 3-hydroxyhexadecanoylcoa ⇌ CoA + 3-hydroxyhexadecanoylcarnitine  (cytosol)
   Genes: 100762166 or 100770034 or 100767138

116. transport of 3-hydroxyhexadecanoyl carnitine into extra cellular space
   3-hydroxyhexadecanoylcarnitine [cytosol] → 3-hydroxyhexadecanoylcarnitine [extracellular space]

117. Transport of L-Histidine by hPT3 or hPT4 peptide transporters.
   H+ [lysosome] + l-histidine [lysosome] → H+ [cytosol] + l-histidine [cytosol]
   Genes: 100775005 or 100761469

118. transport of 5-HPETE into the enterocytes
   2 5-hydroperoxy-6-trans-8,11,14-cis-eicosatetraenoate [cytosol] ⇌ 2 5-hydroperoxy-6-trans-8,11,14-cis-eicosatetraenoate [endoplasmic reticulum]
   Genes: 100769104 or 100754164 or 100761139 or 100760812 or 100762553 or 100767370 or 100752143

119. Homoserine deaminase, EC 4.4.1.1
   l-homoserine → ammonium + 2-oxobutanoate  (cytosol)

120. transport of (S)-3-Hydroxytetradecanoyl-CoA from mitochondria into the cytosol
   (s)-3-hydroxytetradecanoyl-coa [mitochondrion] ⇌ (s)-3-hydroxytetradecanoyl-coa [cytosol]
   Genes: 100761641

121. production of 3-hydroxytetradecanoylcarnitine
   l-carnitine + (s)-3-hydroxytetradecanoyl-coa ⇌ CoA + 3-hydroxy-tetradecanoyl carnitine  (cytosol)
   Genes: 100767138 or 100762166 or 100770034

122. transport of 3-hydroxy-tetradecanoyl carnitine into extra cellular space
   3-hydroxy-tetradecanoyl carnitine [cytosol] → 3-hydroxy-tetradecanoyl carnitine [extracellular space]

123. transport of Isovaleryl-CoA from mitochondria into cytosol
   isovaleryl-coa [mitochondrion] → isovaleryl-coa [cytosol]
   Genes: 100761641

124. production of isovalerylcarnitine
   l-carnitine + isovaleryl-coa ⇌ CoA + isovaleryl carnitine  (cytosol)
   Genes: 100767138 or 100762166 or 100770034

125. transport of isovaleryl carnitine into the extra cellular space
   isovaleryl carnitine [cytosol] → isovaleryl carnitine [extracellular space]

126. transport of Leucylglycine by the apical PEPT1 amino acid transporters across the brush border cells of the enterocytes of the intestine and renal cells
   H+ [extracellular space] + leucylglycine [extracellular space] → H+ [cytosol] + leucylglycine [cytosol]
   Genes: 100760826

127. transport of Leucylleucine by the apical PEPT1 amino acid transporters across the brush border cells of the enterocytes of the intestine and renal cells
   H+ [extracellular space] + leucylleucine [extracellular space] → H+ [cytosol] + leucylleucine [cytosol]
   Genes: 100760826

128. transport of lignocericyl coenzyme A from cytosol to peroxisome.
   atp c10h12n5o13p3 [cytosol] + h2o [cytosol] + Lignoceroyl coenzyme A [cytosol] → H+ [cytosol] + phosphate [cytosol] + adp c10h12n5o10p2 [cytosol] + Lignoceroyl coenzyme A [peroxisome]
   Genes: 100769988 and 100758232

129. uptake of linoleic acid by the enterocytes
   atp c10h12n5o13p3 [cytosol] + CoA [cytosol] + Linoleic Acid [extracellular space] → amp c10h12n5o7p [cytosol] + diphosphate [cytosol] + linoleic coenzyme a [cytosol]
   Genes: 100765865

130. Malonyl-CoA Decarboxylase cytoplasmic, EC 4.1.1.9
   H+ + malonyl coa c24h33n7o19p3s → co2 + acetyl-coa  (cytosol)
   Genes: 100759191

131. release of nicotinamide at the basolateral surface
   nicotinamide [cytosol] ⇌ nicotinamide [extracellular space]

132. transport of nervonylcoa into peroxisomes
   atp c10h12n5o13p3 [cytosol] + h2o [cytosol] + nervonyl coenzyme a [cytosol] → H+ [cytosol] + phosphate [cytosol] + adp c10h12n5o10p2 [cytosol] + nervonyl coenzyme a [peroxisome]
   Genes: 100769988 and 100758232

133. uptake of octadecanoate (n-C18:0) by the enterocytes, EC 6.2.1.3
   atp c10h12n5o13p3 [cytosol] + CoA [cytosol] + octadecanoate (n-c18:0) [extracellular space] → amp c10h12n5o7p [cytosol] + diphosphate [cytosol] + stearoyl-coa (n-c18:0coa) [cytosol]

134. transport of Stearoyl-CoA from cytosol to peroxisomes
   atp c10h12n5o13p3 [cytosol] + h2o [cytosol] + stearoyl-coa (n-c18:0coa) [cytosol] → H+ [cytosol] + phosphate [cytosol] + adp c10h12n5o10p2 [cytosol] + stearoyl-coa (n-c18:0coa) [peroxisome]
   Genes: 100769988

135. Transport of octadecenoyl coA into the enterocytes
   2 octadecenoate (n-c18:1) [cytosol] ⇌ 2 octadecenoate (n-c18:1) [endoplasmic reticulum]
   Genes: 100769104 or 100754164 or 100761139 or 100760812 or 100762553 or 100767370 or 100752143

136. uptake of vaccenic acid by cells
   atp c10h12n5o13p3 [cytosol] + CoA [cytosol] + vaccenic acid [extracellular space] → amp c10h12n5o7p [cytosol] + diphosphate [cytosol] + cis-vaccenoyl CoA [cytosol]
   Genes: 100774950 or 100754190 or 100752129 or 100765865 or 100765567 or 100774029

137. uptake of octadecenoate by the enterocytes
   atp c10h12n5o13p3 [cytosol] + CoA [cytosol] + octadecenoate (n-c18:1) [extracellular space] → amp c10h12n5o7p [cytosol] + diphosphate [cytosol] + octadecenoyl-coa (n-c18:1coa) [cytosol]
   Genes: 100765865

138. uptake of Hexadecanoate by the enterocytes, EC 6.2.1.3
   atp c10h12n5o13p3 [cytosol] + CoA [cytosol] + hexadecanoate (n-c16:0) [extracellular space] → amp c10h12n5o7p [cytosol] + diphosphate [cytosol] + palmitoyl-coa (n-c16:0coa) [cytosol]
   Genes: 100765865

139. transport of palmitoylcoa into peroxisomes
   atp c10h12n5o13p3 [cytosol] + h2o [cytosol] + palmitoyl-coa (n-c16:0coa) [cytosol] → H+ [cytosol] + phosphate [cytosol] + adp c10h12n5o10p2 [cytosol] + palmitoyl-coa (n-c16:0coa) [peroxisome]
   Genes: 100769988

140. transport of palmitoyl coA into the enterocytes
   palmitoyl-coa (n-c16:0coa) [cytosol] ⇌ palmitoyl-coa (n-c16:0coa) [endoplasmic reticulum]
   Genes: 100769104 or 100754164 or 100761139 or 100760812 or 100762553 or 100767370 or 100752143

141. PCHOLHSTDe
   phosphatidylcholine [cytosol] → phosphatidylcholine [extracellular space]

142. binding of pectins with deoxycholic acid in the intestinal lumen, reducing serum cholsterol levels.
   H+ + deoxycholate + pectins → pectin-deoxycholic acid complex  (extracellular space)

143. binding of pectins with glycocholate in the intestinal lumen, reducing serum cholsterol levels.
   H+ + glycocholate + pectins → pectin-glycocholate complex  (extracellular space)

144. Binding of pectins with taurocholate in the intestinal lumen, reducing serum cholsterol levels.
   H+ + taurocholic acid c26h45no7s + pectins → pectin-taurocholic acid complex  (extracellular space)

145. peplys synthesis
   l-lysinium(1+) → peptidyl-l-lysine  (nucleus)

146. PGAM1 PhosHydro, EC 3.1.3.60
   h2o + phosphoenolpyruvate → phosphate + pyruvate  (cytosol)

147. phosphate mitochondrial transport via proton symport
   2 H+ [cytosol] + phosphate [cytosol] → 2 H+ [mitochondrion] + phosphate [mitochondrion]

148. transport of pristanoylcoa from cytosol to peroxisomes.
   atp c10h12n5o13p3 [cytosol] + h2o [cytosol] + pristanoyl-coa; 2,6,10,14-tetramethylpentadecanoyl-coa [cytosol] → H+ [cytosol] + phosphate [cytosol] + adp c10h12n5o10p2 [cytosol] + pristanoyl-coa; 2,6,10,14-tetramethylpentadecanoyl-coa [peroxisome]
   Genes: 100765314 or 100768387

149. transport of Prolylglycine by the apical PEPT1 amino acid transporters across the brush border cells of the enterocytes of the intestine and renal cells
   H+ [extracellular space] + l-prolinylglycine [extracellular space] → H+ [cytosol] + l-prolinylglycine [cytosol]
   Genes: 100760826

150. transport of L-Proline by the apical IMINO amino acid transporters in kidney and intestine
   2 sodium [extracellular space] + l-proline [extracellular space] + chloride [extracellular space] → l-proline [cytosol] + 2 sodium [cytosol] + chloride [cytosol]
   Genes: 100760123 and 100772257

151. binding of psyllium with glycocholate in the intestinal lumen, reducing serum cholsterol levels.
   glycocholate + psyllium → psillium-glycocholic acid complex  (extracellular space)

152. binding of psyllium with taurocholate in the intestinal lumen, reducing serum cholsterol levels.
   taurocholic acid c26h45no7s + psyllium → psyllium-taurocholic acid complex  (extracellular space)

153. binding of psyllium with taurodeoxycholate in the intestinal lumen, reducing serum cholsterol levels.
   taurodeoxycholate + psyllium → psyllium-taurodeoxycholic acid complex  (extracellular space)

154. uptake of Rtotal2 by enterocytes
   atp c10h12n5o13p3 [cytosol] + CoA [cytosol] + r total 2 position [extracellular space] → amp c10h12n5o7p [cytosol] + diphosphate [cytosol] + rtotal2coa c [cytosol]
   Genes: 100765865

155. uptake of Rtotal3 by enterocytes
   atp c10h12n5o13p3 [cytosol] + CoA [cytosol] + r total 3 position [extracellular space] → amp c10h12n5o7p [cytosol] + diphosphate [cytosol] + rtotal3coa c [cytosol]
   Genes: 100765865

156. uptake of Rtotal by enterocytes
   atp c10h12n5o13p3 [cytosol] + CoA [cytosol] + rtotal c [extracellular space] → amp c10h12n5o7p [cytosol] + diphosphate [cytosol] + rtotalcoa c [cytosol]
   Genes: 100765865

157. Rtotalcoatx
   rtotalcoa c [cytosol] ⇌ rtotalcoa [peroxisome]

158. thioesterification of suberyl coa for release into cytosol
   h2o + suberyl-coa; octadioyl-coa → H+ + CoA + suberic acid  (peroxisome)
   Genes: 100761464

159. transport of suberic acid into cytosol (diffusion)
   suberic acid [peroxisome] ⇌ suberic acid [cytosol]

160. activation of suberic acid for formation of suberyl carnitine
   atp c10h12n5o13p3 + CoA + suberic acid → amp c10h12n5o7p + diphosphate + suberyl-coa; octadioyl-coa  (cytosol)

161. production of suberylcarnitine
   suberyl-coa; octadioyl-coa + l-carnitine ⇌ CoA + suberyl carnitine; octanedioyl carnitine  (cytosol)
   Genes: 100767138 or 100762166 or 100770034

162. transport of suberyl carnitine into the extra cellular space
   suberyl carnitine; octanedioyl carnitine [cytosol] → suberyl carnitine; octanedioyl carnitine [extracellular space]

163. transport of suberyl carnitine into cytosol
   suberyl carnitine; octanedioyl carnitine [peroxisome] ⇌ suberyl carnitine; octanedioyl carnitine [cytosol]
   Genes: 100765000

164. transport of phytanoylcoa from cytosol to peroxisomes.
   atp c10h12n5o13p3 [cytosol] + h2o [cytosol] + phytanoyl-coa(4-) [cytosol] → H+ [cytosol] + phosphate [cytosol] + adp c10h12n5o10p2 [cytosol] + phytanoyl-coa(4-) [peroxisome]
   Genes: 100765314

165. production of sebacoyl carnitine
   l-carnitine + sebacoyl coenzyme a ⇌ CoA + sebacoyl carnitine; decanedioyl carnitin  (peroxisome)
   Genes: 100750995

166. thioesterification of sebacoylcoa for release into cytosol
   h2o + sebacoyl coenzyme a → H+ + CoA + sebacicacid  (peroxisome)
   Genes: 100761464

167. production of suberyl carnitine
   l-carnitine + suberyl-coa; octadioyl-coa ⇌ CoA + suberyl carnitine; octanedioyl carnitine  (peroxisome)
   Genes: 100750995

168. production of succinyl carnitine
   l-carnitine + succinyl-coa ⇌ CoA + succinyl carnitine  (peroxisome)
   Genes: 100750995

169. transport of succinyl carnitine into cytosol
   succinyl carnitine [peroxisome] ⇌ succinyl carnitine [cytosol]
   Genes: 100765000

170. transport of succinyl carnitine into the extra cellular space
   succinyl carnitine [cytosol] → succinyl carnitine [extracellular space]

171. thioesterification of succinyl coa for release into cytosol, EC 3.1.2.3
   h2o + succinyl-coa → H+ + CoA + succinate  (peroxisome)
   Genes: 100773433 or 100761464

172. transport of taurine into the intestinal cells by PAT1
   H+ [extracellular space] + taurine c2h7no3s [extracellular space] → H+ [cytosol] + taurine c2h7no3s [cytosol]
   Genes: 100766093

173. transport of myristoyl carnitine into extra cellular space
   tetradecanoylcarnitine [cytosol] → tetradecanoylcarnitine [extracellular space]

174. thiamine exit from the neterocytes
   atp c10h12n5o13p3 [cytosol] + h2o [cytosol] + thiamin [cytosol] → H+ [cytosol] + phosphate [cytosol] + adp c10h12n5o10p2 [cytosol] + thiamin [extracellular space]

175. uptake of uptake of Hexadecanoate by the enterocytes by the enterocytes
   atp c10h12n5o13p3 [cytosol] + CoA [cytosol] + tetradecanoate (n-c14:0) [extracellular space] → amp c10h12n5o7p [cytosol] + diphosphate [cytosol] + tetradecanoyl-coa (n-c14:0coa) [cytosol]

176. efflux of alpha-Tocopherol into the lyphatics in chylomicrons
   atp c10h12n5o13p3 [cytosol] + h2o [cytosol] + alpha-tocopherol [cytosol] → H+ [cytosol] + phosphate [cytosol] + adp c10h12n5o10p2 [cytosol] + alpha-tocopherol [extracellular space]
   Genes: 100761226

177. transport of vit K into lymph
   Phytonadione; Vitamin K [cytosol] → Phytonadione; Vitamin K [extracellular space]

178. release of nicotinate at the basolateral surface
   nicotinate [cytosol] ⇌ nicotinate [extracellular space]

179. Transport of Nicotinate
   H+ [extracellular space] + nicotinate [extracellular space] → H+ [cytosol] + nicotinate [cytosol]
   Genes: 100754527

Boundary reactions, Golgi apparatus, leaves the system: Erythropoietin (EPO); core5 g; core7 g; core8 g; stn antigen g; (gal)1 (glcnac)1 (man)1 (ser/thr)1; (gal)2 (glcnac)2 (man)1 (ser/thr)1.

Boundary reactions, cytosol, leaves the system: beta-tocopherol; 2-keto-3-deoxy-d-glycero-d-galactononic acid; 1-o-(1-hydroxyalkyl)-2-acylglycerol; phytosphingosine-1-phosphate; 5,6-indolequinone-2-carboxylate; indole-5,6-quinone; 5-s-cysteinyldopamine; dna 5-methylcytosine.

Boundary reactions, endoplasmic reticulum, leaves the system: deacylated-(phosphoethanolaminyl-dimannosyl),(phosphoethanolaminyl)-mannosyl-glucosaminyl-acylphosphatidylinositol; deacylated-glycophosphatidylinositol (gpi)-anchored protein; ethanolamine phosphate c2h7no4p; xylalpha(1-3)glcbeta-ser53-egf-like domain of bovine factor ix(45-87); ({[(mannosyl),(phosphoethanolaminyl)]-dimannosyl},{phosphoethanolaminyl})-mannosyl-glucosaminyl-acylphosphatidylinositol-protein (m4b).

Boundary reactions, endoplasmic reticulum, both ways: protein-linked serine or threonine residue (o-glycosylation site).

Boundary reactions, extracellular space, both ways: 3-hydroxy tetradecenoyl-7-carnitine; 3-Hydroxysuberic acid; 1,2-diacylglycerol-chylomicron-pool; l-threonate; (8Z,11Z,14Z)-Icosatrienoate; p-cresol; p-cresol sulfate; Indole; glycogen; (gal)1 (galnac)1 (glcnac)1 (ser/thr)1; (glcnac)7 (man)3 (asn)1; fumarate.

Boundary reactions, nucleus, leaves the system: (2s,3r)-2-azaniumyl-3-hydroxyoctadecyl phosphate; sphingosine 1-phosphate; ganglioside gm1.

Boundary reactions, lysosome, leaves the system: gd3.

Boundary reactions, nucleus, both ways: 5-methyltetrahydrofolate.

Boundary reactions, mitochondrion, leaves the system: cob ii alamin c62h88con13o14p.

Subsystem: EXCHANGE/DEMAND/SINK